Glutathione metabolism in Helicobacter pylori Aklavik86
Subsystem of Path2Models BMID000000142440, a genome-scale metabolic model of Helicobacter pylori Aklavik86. It holds 10 reactions and 5 genes.
The model assigns no subsystems; reactions are grouped by the KEGG pathway of their KEGG reaction, so a group may be only a fragment of its pathway. Arrows are two-way because the pipeline did not curate directions.

1. D-glucose-6-phosphate:NADP+ 1-oxidoreductase (MNXR2456_i), EC 1.1.1.49
   H(+) + 6-O-phosphono-D-glucono-1,5-lactone + NADPH <=> NADP(+) + beta-D-glucose 6-phosphate(2-)  (intracellular)
   Genes: HPAKL86_05725

2. Isocitrate:NADP+ oxidoreductase (decarboxylating) (MNXR31729_i), EC 1.1.1.42
   CO(2) + 2-oxoglutarate + NADPH <=> NADP(+) + isocitrate(3-)  (intracellular)
   Genes: HPAKL86_00120

3. S-adenosylmethioninamine:spermidine 3-aminopropyltransferase (MNXR4895_i), EC 2.5.1.16, 2.5.1.22
   H(+) + 5'-S-methyl-5'-thioadenosine + spermine(4+) <=> spermidine(3+) + S-adenosylmethioninaminium  (intracellular)
   Genes: HPAKL86_02885

4. S-adenosylmethioninamine:putrescine 3-aminopropyltransferase (MNXR4892_i), EC 2.5.1.16
   H(+) + spermidine(3+) + 5'-S-methyl-5'-thioadenosine <=> putrescine + S-adenosylmethioninaminium  (intracellular)
   Genes: HPAKL86_02885

5. S-adenosylmethioninamine:cadaverine 3-aminopropyltransferase (MNXR60752_i), EC 2.5.1.16
   H(+) + 5'-S-methyl-5'-thioadenosine + aminopropylcadaverine <=> S-adenosylmethioninaminium + cadaverine  (intracellular)
   Genes: HPAKL86_02885

6. (5-Glutamyl)-peptide:amino-acid 5-glutamyltransferase (MNXR48635_i), EC 2.3.2.2
   H2O + R-S-Glutathione <=> H(+) + R-S-Cysteinylglycine + L-glutamate  (intracellular)
   Genes: HPAKL86_05240

7. R04951 (MNXR15854_i), EC 3.4.11.1, 3.4.11.2, 3.4.11.23, 3.4.13.-
   H2O + R-S-Cysteinylglycine <=> S-alkyl-L-cysteine + glycine  (intracellular)
   Genes: HPAKL86_01910

8. L-cysteinylglycine dipeptidase (MNXR718_i), EC 3.4.11.1, 3.4.11.2, 3.4.11.23, 3.4.13.-, 3.4.13.18, 3.4.13.3
   H2O + L-cysteinylglycine <=> glycine + L-cysteine zwitterion  (intracellular)
   Genes: HPAKL86_01910

9. glutathione gamma-glutamylaminopeptidase (MNXR31648_i), EC 2.3.2.2, 3.4.11.4, 3.4.19.13
   H2O + glutathione <=> L-cysteinylglycine + L-glutamate  (intracellular)
   Genes: HPAKL86_05240

10. glutathione:L-amino-acid 5-glutamyltransferase (MNXR54737_i), EC 2.3.2.2
   H(+) + an L-amino acid + glutathione <=> 5-L-glutamyl amino acid + L-cysteinylglycine  (intracellular)
   Genes: HPAKL86_05240